vitamin E biosynthesis (tocopherols) in Thalassiosira pseudonana
Subsystem of 16bestgem Thalassiosira pseudonana, a genome-scale metabolic model of Thalassiosira pseudonana. It holds 6 reactions and 6 genes.

reaction | equation | compartment | EC | gene rule | PMID
4-hydroxyphenylpyruvate dioxygenase | 3-(4-hydroxyphenyl)pyruvate + dioxygen => CO2 + homogentisate | cytosol | - | (THAPSDRAFT_30969) or (THAPSDRAFT_32153) | -
rxn07332 | S-adenosyl-L-methionine + 2-methyl-6-phytyl-1,4-benzoquinol => H+ + 2,3-dimethyl-6-phytyl-1,4-benzoquinol + S-adenosyl-L-homocysteine | cytosol | - | (THAPSDRAFT_37444) or (THAPSDRAFT_23931) | -
tocopherol cyclase | 2,3-dimethyl-6-phytyl-1,4-benzoquinol => γ-tocopherol | cytosol | - | (THAPSDRAFT_263019) or (THAPSDRAFT_24735) | -
S-adenosyl-L-methionine:gamma-tocopherol 5-O-methyltransferase | S-adenosyl-L-methionine + γ-tocopherol => α-tocopherol + H+ + S-adenosyl-L-homocysteine | cytosol | - | (THAPSDRAFT_37444) or (THAPSDRAFT_23931) | -
tocopherol cyclase | 2-methyl-6-phytyl-1,4-benzoquinol => δ-tocopherol | cytosol | - | (THAPSDRAFT_263019) or (THAPSDRAFT_24735) | -
rxn07335 | S-adenosyl-L-methionine + δ-tocopherol => S-adenosyl-L-homocysteine + β-tocopherol + H+ | cytosol | - | (THAPSDRAFT_37444) or (THAPSDRAFT_23931) | -

Genes: THAPSDRAFT_30969, THAPSDRAFT_32153, THAPSDRAFT_37444, THAPSDRAFT_23931, THAPSDRAFT_263019, THAPSDRAFT_24735